Citric Acid Cycle in Bacillus subtilis subsp. subtilis str. 168
Subsystem of LiL1_transposed_filled_constrained (YahyaFarooqi/AntiGEM), a genome-scale metabolic model of Bacillus subtilis subsp. subtilis str. 168. It holds 8 reactions and 14 genes.
The model file names no subsystems; reactions are grouped by the subsystem or pathway that their identifiers have in BiGG, VMH, KEGG or MetaCyc, so a group may be only a fragment of its pathway.

- Citrate => Isocitrate in the cytosol. Aconitate hydratase (EC 4.2.1.3), encoded by citB [BSU18000].
- Isocitrate + NADP+ => 2-Oxoglutarate + CO2 + NADPH in the cytosol. Isocitrate dehydrogenase (NADP) (EC 1.1.1.42), encoded by icd [BSU29130].
- 2-Oxoglutarate + CoA + NAD+ => CO2 + NADH + Succinyl-CoA in the cytosol. 2-Oxogluterate dehydrogenase (EC 1.2.1.52, 2.3.1.61, 1.8.1.4, 1.2.4.2), encoded by odhA [BSU19370] and odhB [BSU19360] and pdhD [BSU14610].
- ADP + Phosphate + Succinyl-CoA => ATP + CoA + Succinate in the cytosol. Succinyl-CoA synthetase (ADP-forming) (EC 6.2.1.5), encoded by sucC [BSU16090] and sucD [BSU16100].
- FAD + Succinate => FADH2 + Fumarate in the cytosol. Succinate dehydrogenase (EC 1.3.5.1), encoded by sdhC [BSU28450] and sdhA [BSU28440] and sdhB [BSU28430].
- Fumarate + H2O => L-Malate in the cytosol. Fumarase (EC 4.2.1.2), encoded by fumC [BSU33040].
- L-Malate + NAD+ => H+ + NADH + Oxaloacetate in the cytosol. Malate dehydrogenase (EC 1.1.1.37, 1.1.1.299), encoded by mdh [BSU29120].
- Acetyl-CoA + H2O + Oxaloacetate => Citrate + CoA + H+ in the cytosol. Citrate synthase (EC 2.3.3.16, 2.3.3.1, 2.3.3.3), encoded by citA [BSU09440] or citZ [BSU29140].

Genes: citB, odhA, odhB, pdhD, citA, citZ, fumC, icd, mdh, sdhC, sdhA, sdhB, sucC, sucD